BLOOD GROUP SYNTHESIS in an organism or community that the file does not name
Subsystem of reduced_model_S18 (LewisLabUCSD/iCHO3K), a genome-scale metabolic model of an organism or community that the file does not name. It holds 9 reactions and 12 genes.

- udp-n-acetyl-d-glucosamine + galactosyl glucosyl ceramide → proton + udp c9h11n2o12p2 + n-acetyl-beta-d-glucosaminyl-(1->3)-beta-d-galactosyl-(1->4)-beta-d-glucosylceramide in the Golgi apparatus. UDP-GlcNAc:betaGal beta-1,3-N-acetylglucosaminyltransferase 5, encoded by B3gnt5.
- udpgalactose + n-acetyl-beta-d-glucosaminyl-(1->3)-beta-d-galactosyl-(1->4)-beta-d-glucosylceramide → proton + udp c9h11n2o12p2 + lactoneotetraosylceramide in the Golgi apparatus. UDP-GlcNAc:betaGal beta-1,3-N-acetylglucosaminyltransferase 3, Golgi apparatus, encoded by B4galt1 or B4galt2 or B4galt3 or B4galt4 or B3gnt3.
- lactoneotetraosylceramide + udp-n-acetyl-d-glucosamine → proton + udp c9h11n2o12p2 + nlc5cer in the Golgi apparatus. UDP-GlcNAc:betaGal beta-1,3-N-acetylglucosaminyltransferase 1, encoded by B3gnt2 or B3gnt4 or B3gnt3.
- udpgalactose + nlc5cer → proton + udp c9h11n2o12p2 + nLc6Cer in the Golgi apparatus. UDP-GlcNAc:betaGal beta-1,3-N-acetylglucosaminyltransferase 3, Golgi apparatus, encoded by B4galt1 or B4galt3 or B4galt4 or B3gnt3.
- udp-n-acetyl-d-glucosamine + nLc6Cer → proton + udp c9h11n2o12p2 + nlc7cer in the Golgi apparatus. UDP-GlcNAc:betaGal beta-1,3-N-acetylglucosaminyltransferase 1, encoded by B3gnt2.
- udpgalactose + nlc7cer → proton + udp c9h11n2o12p2 + (Gal)4 (Glc)1 (GlcNAc)3 (Cer)1 in the Golgi apparatus. UDP-GlcNAc:betaGal beta-1,3-N-acetylglucosaminyltransferase 3, Golgi apparatus, encoded by B3galt1 or B3galt2 or B3galt5 or B3gnt3.
- (Gal)4 (Glc)1 (GlcNAc)3 (Cer)1 + gdp-l-fucose → proton + gdp c10h12n5o11p2 + (gal)4 (glc)1 (glcnac)3 (lfuc)1 (cer)1 in the Golgi apparatus. Alpha-(1,3)-fucosyltransferase, encoded by Fut9.
- gdp-l-fucose + (gal)4 (glc)1 (glcnac)3 (lfuc)1 (cer)1 → proton + gdp c10h12n5o11p2 + (gal)4 (glc)1 (glcnac)3 (lfuc)2 (cer)1 (13-14) in the Golgi apparatus. Alpha-(1,3)-fucosyltransferase, encoded by Fut9.
- gdp-l-fucose + (gal)4 (glc)1 (glcnac)3 (lfuc)2 (cer)1 (13-14) → proton + gdp c10h12n5o11p2 + (gal)4 (glc)1 (glcnac)3 (lfuc)3 (cer)1 (13 - 14) in the Golgi apparatus. Alpha-(1,3)-fucosyltransferase, encoded by Fut9.